AGORA2 Escherichia coli O104 H4 str 11 4632 C4: Reactions with no subsystem
Organism: Escherichia coli O104 H4 str 11 4632 C4
41 reactions and 20 genes.

- ADP [cytosol] + 4 H+ [periplasm] + phosphate [cytosol] -> ATP [cytosol] + H2O [cytosol] + 3 H+ [cytosol]. ATP synthase (four protons for one ATP), periplasmatic, no gene assigned.
- 2 H+ [cytosol] + 0.5 O2 [cytosol] + Ubiquinol-8 [cytosol] -> H2O [cytosol] + 2 H+ [periplasm] + Ubiquinone-8 [cytosol]. cytochrome oxidase bd (ubiquinol-8: 2 protons), periplasmatic, no gene assigned.
- Formate [cytosol] + 3 H+ [cytosol] + Ubiquinone-8 [cytosol] -> CO2 [cytosol] + 2 H+ [periplasm] + Ubiquinol-8 [cytosol]. formate dehydrogenase (quinone-8: 2 protons), periplasmatic, no gene assigned.
- Reduced FMN + Isethionic acid + O2 -> FMN + glycolaldehyde + H2O + H+ + Sulfite in the cytosol. FMNH2-dependent monooxygenase (EC 1.14.14.5), encoded by WP_000055996.1 or EUNG_RS21375. MetaNetX MNXR82815.
- Reduced FMN + methanesulfonate + O2 -> formaldehyde + FMN + H2O + H+ + Sulfite in the cytosol. FMNH2-dependent monooxygenase (methanesulfonate) (EC 1.14.14.34, 1.14.14.5, 1.14.14.), encoded by EUNG_RS21375 or WP_000055996.1. MetaNetX MNXR82816.
- ethanesulfonate + Reduced FMN + O2 -> Acetaldehyde + FMN + H2O + H+ + Sulfite in the cytosol. FMNH2-dependent monooxygenase (ethanesulfonate), encoded by WP_000055996.1 or EUNG_RS21375. MetaNetX MNXR82817.
- butanesulfonate + Reduced FMN + O2 -> Butanal + FMN + H2O + H+ + Sulfite in the cytosol. FMNH2-dependent monooxygenase (butanesulfonate) (EC 1.14.14.5), encoded by EUNG_RS21375 or WP_000055996.1. MetaNetX MNXR82818.
- Reduced FMN + hexanesulfonate + O2 -> FMN + H2O + H+ + hexanal + Sulfite in the cytosol. FMN-dependent monooxygenase (hexanesulfonate), encoded by WP_000055996.1 or EUNG_RS21375. MetaNetX MNXR94327.
- Reduced FMN + O2 + sulfoacetate -> FMN + glyoxylate + H2O + H+ + Sulfite in the cytosol. FMNH2-dependent monooxygenase (sulfoacetate), encoded by EUNG_RS21375 or WP_000055996.1. MetaNetX MNXR82820.
- 2 Fe2+ + H+ + NAD+ <-> 2 Fe3+ + NADH in the cytosol. Fe2 NAD oxidoreductase, encoded by EUNG_RS22000. MetaNetX MNXR7459.
- 0.0030965 10-Formyltetrahydrofolate + 0.0030965 2-Demethylmenaquinone 8 + 0.0030965 5-Methyltetrahydrofolate + 0.0030965 acyl carrier protein + 0.025011 Peptidoglycan polymer (n subunits) + 0.0030965 Adenosylcobalamin + 0.42793 L-alanine + 0.0030965 S-Adenosyl-L-methionine + 0.2467 L-arginine + 0.20083 L-asparagine + 0.20083 L-aspartate + 40.1102 ATP + 0.0030965 calcium(2+) + 0.0030965 Chloride + 0.010648 cardiolipin (tetraoctadecanoyl, n-C18:0) + 0.010648 cardiolipin (14-methyl-hexadecanoyl, anteiso-C17) + 0.010648 cardiolipin (15-methyl-hexadecanoyl, iso-C17) + 0.0030965 CoA + 0.0030965 Co2+ + 0.025011 core oligosaccharide lipid A + 0.084104 CTP + 0.0030965 Cu2+ + 0.076147 L-cysteine + 0.015732 dATP + 0.016309 dCTP + 0.016309 dGTP + DNA replication + 0.02504 dTDP-L-rhamnose + 0.015732 dTTP + 0.0030965 FAD + 0.0030965 Fe2+ + 0.0030965 Fe3+ + 0.21909 L-glutamine + 0.21909 L-glutamate + 0.50987 Glycine + 0.0030965 Reduced glutathione + 0.13541 GTP + 35.5403 H2O + 0.079264 L-histidine + 0.2418 L-isoleucine + 0.0030965 potassium + 0.02504 KDO(2)-lipid IV(A) with laurate + 0.37539 L-leucine + 0.28544 L-lysine + 0.1278 L-methionine + 0.0030965 magnesium + 0.0030965 Mn2+ + 0.0030965 Menaquinone 8 + 0.0030965 NAD+ + 0.0030965 NADP+ + 0.010648 phosphatidylethanolamine (dioctadecanoyl, n-C18:0) + 0.010648 Phosphatidylethanolamine (14-methyl-hexadecanoyl, anteiso-C17) + 0.010648 Phosphatidylethanolamine (15-methyl-hexadecanoyl, iso-C17) + 0.010648 Phosphatidylglycerol (dioctadecanoyl, n-C18:0) + 0.010648 Phosphatidylglycerol (14-methyl-hexadecanoyl, anteiso-C17) + 0.010648 Phosphatidylglycerol (15-methyl-hexadecanoyl, iso-C17) + 0.15452 L-phenylalanine + 0.0030965 Protoheme + 0.18435 L-proline + Protein biosynthesis + 0.0030965 Putrescine + 0.0030965 Pyridoxal 5-phosphate + 0.0030965 Ubiquinone-8 + 0.0030965 Riboflavin + RNA transcription + 0.17946 L-serine + 0.0030965 Siroheme + 0.0030965 sulfate + 0.0030965 Spermidine + 0.0030965 5,6,7,8-Tetrahydrofolate + 0.0030965 Thiamine diphosphate + 0.21107 L-threonine + 0.047202 L-tryptophan + 0.12068 L-tyrosine + 0.025011 Undecaprenyl diphosphate + 0.090832 UTP + 0.35223 L-valine + 0.0030965 Zinc -> 0.025011 Peptidoglycan polymer (n-1 subunits) + 40 ADP + 0.0030965 apoprotein + Produced biomass + 0.0030965 Cobinamide + 0.0030965 5,6-Dimethylbenzimidazole + 40 H+ + 39.9969 phosphate + 0.4846 Diphosphate in the cytosol. bio1, no gene assigned.
- H+ + NADH + Riboflavin -> NAD+ + Reduced riboflavin in the cytosol. flavin reductase (NAD) (EC 1.5.1.36, 1.5.1.41), encoded by EUNG_RS23515. MetaNetX MNXR82867.
- Reduced ferredoxin + NADP+ -> Oxidized ferredoxin + H+ + NADPH in the cytosol. frdo (EC 1.18.1.2), encoded by WP_000796320.1 or EUNG_RS04320 or WP_001287005.1.
- Reduced ferredoxin -> Oxidized ferredoxin + Hydrogen in the cytosol. hydrogen:ferredoxin oxidoreductase (EC 1.12.7.2), no gene assigned.
- Hydrogen [cytosol] + 2 H+ [cytosol] + Ubiquinone-8 [cytosol] -> 2 H+ [periplasm] + Ubiquinol-8 [cytosol]. hydrogenase (ubiquinone-8: 2 protons), periplasmatic, no gene assigned.
- Hydrogen [cytosol] + 2 H+ [cytosol] + Menaquinone 8 [cytosol] -> 2 H+ [periplasm] + Menaquinol 8 [cytosol]. Hydrogenase (menaquinone8: 2 protons), periplasmatic, no gene assigned.
- 4 H+ [cytosol] + Menaquinol 8 [cytosol] + 0.5 O2 [cytosol] -> H2O [cytosol] + 4 H+ [periplasm] + Menaquinone 8 [cytosol]. Cytochrome oxidase, proton pump (Menaquinol), periplasmatic, no gene assigned.
- H+ + Menaquinone 8 + NADH -> Menaquinol 8 + NAD+ in the cytosol. NADH dehydrogenase (menaquinone-8 & 0 protons) (EC 1.6.5.3), encoded by WP_000211045.1 or EUNG_RS19825. MetaNetX MNXR83428.
- 2 H+ [cytosol] + Menaquinol 8 [cytosol] + 0.5 O2 [cytosol] -> H2O [cytosol] + 2 H+ [periplasm] + Menaquinone 8 [cytosol]. cytochrome oxidase bd (menaquinol-8: 2 protons), periplasmatic, no gene assigned.
- Dimethyl sulfoxide + Menaquinol 8 -> Dimethyl sulfide + H2O + Menaquinone 8 in the cytosol. Dimethyl sulfoxide reductase (Menaquinol 8) (EC 1.8.5.3), encoded by EUNG_RS21585 and (EUNG_RS21580 or EUNG_RS17595) and EUNG_RS21575. MetaNetX MNXR26703.
- Dimethyl sulfoxide [periplasm] + Menaquinol 8 [cytosol] -> Dimethyl sulfide [periplasm] + H2O [periplasm] + Menaquinone 8 [cytosol]. Dimethyl sulfoxide reductase (Menaquinol), periplasmatic, no gene assigned.
- 2 H+ [periplasm] + 3 Menaquinol 8 [cytosol] + Nitrite [periplasm] -> 2 H2O [periplasm] + 3 Menaquinone 8 [cytosol] + Ammonium [periplasm]. Ammonia-forming cytochrome c nitrite reductase, periplasmic (Menaquinol), periplasmatic, no gene assigned.
- 2 H+ [cytosol] + Menaquinol 8 [cytosol] + Nitrate [cytosol] -> H2O [cytosol] + 2 H+ [periplasm] + Menaquinone 8 [cytosol] + Nitrite [cytosol]. Nitrate reductase (Menaquinol-8), periplasmatic, no gene assigned.
- 5 H+ + 3 NADH + Nitrite -> 2 H2O + 3 NAD+ + Ammonium in the cytosol. nitrite Reductase (NADH) (EC 1.7.1.15), encoded by 1068620.3.3741_51.peg. MetaNetX MNXR83471.
- 5 H+ + 3 NADPH + Nitrite -> 2 H2O + 3 NADP+ + Ammonium in the cytosol. Nitrite reductase (NADP) (EC 1.7.1.4), encoded by 1068620.3.3741_51.peg. MetaNetX MNXR83472.
- 6 Ferricytochrome c + 2 H2O + Ammonium <-> 6 Ferrocytochrome C + 8 H+ + Nitrite in the cytosol. Cytochrome c nitrite reductase (EC 1.7.2.2), encoded by EUNG_RS03575. MetaNetX MNXR93873.
- Menaquinol 8 [cytosol] + Nitrate [periplasm] -> H2O [periplasm] + Menaquinone 8 [cytosol] + Nitrite [periplasm]. Respiratory nitrate reductase, periplasmic (Menaquinol), periplasmatic, no gene assigned.
- 2 H+ [periplasm] + Nitrite [periplasm] + 3 Ubiquinol-8 [cytosol] -> 2 H2O [periplasm] + Ammonium [periplasm] + 3 Ubiquinone-8 [cytosol]. Ammonia-forming cytochrome c nitrite reductase, periplasmic (Ubiquinol), periplasmatic, no gene assigned.
- H+ + Menaquinol 8 + Trimethylamine N-oxide -> H2O + Menaquinone 8 + trimethylamine in the cytosol. Trimethylamine N-oxide reductase (menaquinol 8) (EC 1.6.6.9), encoded by EUNG_RS21585 and EUNG_RS21575 and (EUNG_RS21580 or EUNG_RS17595). MetaNetX MNXR26708.
- H+ [periplasm] + Menaquinol 8 [cytosol] + Trimethylamine N-oxide [periplasm] -> H2O [periplasm] + Menaquinone 8 [cytosol] + trimethylamine [periplasm]. Trimethylamine N-oxide reductase menaquinol 8 (extracellular) irreversible, periplasmatic, no gene assigned.
- 2-Demethylmenaquinol 8 [cytosol] + H+ [periplasm] + Trimethylamine N-oxide [periplasm] <-> 2-Demethylmenaquinone 8 [cytosol] + H2O [periplasm] + trimethylamine [periplasm]. Trimethylamine N-oxide reductase demethylmenaquinol 8 (extracellular), periplasmatic, no gene assigned.
- 2-Demethylmenaquinone 8 + Hydrogen -> 2-Demethylmenaquinol 8 in the cytosol. Hydrogenase (Demethylmenaquinone-8: 2 protons) (EC 1.12.99.6), encoded by (EUNG_RS21190 or EUNG_RS09195) and (EUNG_RS21185 or EUNG_RS09210). MetaNetX MNXR69268.
- 2-Demethylmenaquinol 8 + Dimethyl sulfoxide -> 2-Demethylmenaquinone 8 + Dimethyl sulfide + H2O in the cytosol. Dimethyl sulfoxide reductase (Demethylmenaquinol 8) (EC 1.8.5.3), encoded by (EUNG_RS21580 or EUNG_RS17595) and EUNG_RS21575 and EUNG_RS21585. MetaNetX MNXR26772.
- 2-Demethylmenaquinone 8 + H+ + NADH -> 2-Demethylmenaquinol 8 + NAD+ in the cytosol. NADH dehydrogenase (demethylmenaquinone-8 & 0 protons) (EC 1.6.5.3), encoded by EUNG_RS19825 or WP_000211045.1. MetaNetX MNXR26765.
- 2-Demethylmenaquinol 8 [cytosol] + Dimethyl sulfoxide [periplasm] -> 2-Demethylmenaquinone 8 [cytosol] + Dimethyl sulfide [periplasm] + H2O [periplasm]. Dimethyl sulfoxide reductase (2-demethylmenaquinone), periplasmatic, no gene assigned.
- 2-Demethylmenaquinol 8 + H+ + Trimethylamine N-oxide -> 2-Demethylmenaquinone 8 + H2O + trimethylamine in the cytosol. Trimethylamine N-oxide reductase (demethylmenaquinol 8) (EC 1.6.6.9), encoded by EUNG_RS21585 and EUNG_RS21575 and (EUNG_RS17595 or EUNG_RS21580). MetaNetX MNXR26771.
- H+ + NADH + Ubiquinone-8 -> NAD+ + Ubiquinol-8 in the cytosol. NADH dehydrogenase (ubiquinone-8 ) (EC 1.6.5.3), encoded by EUNG_RS19825 or WP_000211045.1. MetaNetX MNXR83430.
- 4.5 H+ [cytosol] + NADH [cytosol] + Ubiquinone-8 [cytosol] -> 3.5 H+ [periplasm] + NAD+ [cytosol] + Ubiquinol-8 [cytosol]. NADH dehydrogenase (ubiquinone-8 & 3.5 protons), periplasmatic, no gene assigned.
- 2 H+ [cytosol] + Nitrate [cytosol] + Ubiquinol-8 [cytosol] -> H2O [cytosol] + 2 H+ [periplasm] + Nitrite [cytosol] + Ubiquinone-8 [cytosol]. Nitrate reductase (Ubiquinol-8), periplasmatic, no gene assigned.
- Nitrate [periplasm] + Ubiquinol-8 [cytosol] -> H2O [periplasm] + Nitrite [periplasm] + Ubiquinone-8 [cytosol]. Respiratory nitrate reductase, periplasmic (Ubiquinol), periplasmatic, no gene assigned.
- Glycerol 3-phosphate + Chinone <-> Dihydroxyacetone phosphate + Hydroquinone in the cytosol. sn-glycerol 3-phosphate:quinone oxidoreductase, encoded by WP_000448139.1.